One subsystem of ModelinRefCondition_sqdg161_c (bgoli/cbmpy-dev), a genome-scale metabolic model of an organism or community that the file does not name: 3 reactions.
The model file names no subsystems; reactions are grouped by the subsystem or pathway that their identifiers have in BiGG, VMH, KEGG or MetaCyc, so a group may be only a fragment of its pathway.

reaction | equation | compartment | EC | gene rule | PMID
glucosylglycerol-phosphate synthase | Glycerol 3-phosphate + ADPglucose → ADP + H+ + 2-(beta-D-Glucosyl)-sn-glycerol 3-phosphate | cytosol | 2.4.1.213 | - | -
glucosylglycerol 3-phosphatase | H2O + 2-(beta-D-Glucosyl)-sn-glycerol 3-phosphate → Phosphate + 2-(beta-D-Glucosyl)-sn-glycerol | cytosol | 3.1.3.69 | - | -
alpha-glucosidase | H2O + Maltose → 2 D-Glucose | cytosol | 3.2.1.20 | - | -

Subsystem: Starch and sucrose metabolism